Reactions with no subsystem in Escherichia coli str. K-12 substr. MG1655 (part 87 of 92)
Subsystem of iML1515_TRBA (SchubertP/DeleteriousGenes), a genome-scale metabolic model of Escherichia coli str. K-12 substr. MG1655. It holds 7191 reactions and 153 genes.

reaction | equation | compartment | EC | gene rule | PMID
production reaction for b4067 (µmol) | 0.001 N-Formylmethionyl-tRNA [cytosol] + 1.099 GTP [cytosol] + 1.65 H2O [cytosol] + 0.07 L-Alanyl-tRNA(Ala) [cytosol] + 0.002 L-Cysteinyl-tRNA(Cys) [cytosol] + 0.011 L-Aspartyl-tRNA(Asp) [cytosol] + 0.016 L-Glutamyl-tRNA(Glu) [cytosol] + 0.042 L-Phenylalanyl-tRNA(Phe) [cytosol] + 0.058 Glycyl-tRNA(Gly) [cytosol] + 0.009 L-Histidyl-tRNA(His) [cytosol] + 0.046 L-Isoleucyl-tRNA(Ile) [cytosol] + 0.016 L-Lysine-tRNA (Lys) [cytosol] + 0.066 L-Leucyl-tRNA(Leu) [cytosol] + 0.023 L-Methionyl-tRNA (Met) [cytosol] + 0.018 L-Asparaginyl-tRNA(Asn) [cytosol] + 0.013 L-Prolyl-tRNA(Pro) [cytosol] + 0.011 L-Glutaminyl-tRNA(Gln) [cytosol] + 0.021 L-Arginyl-tRNA(Arg) [cytosol] + 0.03 L-Seryl-tRNA(Ser) [cytosol] + 0.026 L-Threonyl-tRNA(Thr) [cytosol] + 0.044 L-Valyl-tRNA(Val) [cytosol] + 0.008 L-Tryptophanyl-tRNA(Trp) [cytosol] + 0.019 L-Tyrosyl-tRNA(Tyr) [cytosol] + 0.549 ATP [cytosol] → 0.024 TRNA(Met) [cytosol] + 0.001 L-Methionine [cytosol] + 0.001 Formate [cytosol] + 1.099 GDP [cytosol] + 1.648 Phosphate [cytosol] + 2.198 H+ [cytosol] + 0.07 TRNA(Ala) [cytosol] + 0.002 TRNA(Cys) [cytosol] + 0.011 TRNA(Asp) [cytosol] + 0.016 TRNA (Glu) [cytosol] + 0.042 TRNA(Phe) [cytosol] + 0.058 TRNA(Gly) [cytosol] + 0.009 TRNA(His) [cytosol] + 0.046 TRNA(Ile) [cytosol] + 0.016 TRNA(Lys) [cytosol] + 0.066 TRNA(Leu) [cytosol] + 0.018 TRNA Asn C10H17O10PR2 [cytosol] + 0.013 TRNA(Pro) [cytosol] + 0.011 TRNA(Gln) [cytosol] + 0.021 TRNA(Arg) [cytosol] + 0.03 TRNA(Ser) [cytosol] + 0.026 TRNA(Thr) [cytosol] + 0.044 TRNA(Val) [cytosol] + 0.008 TRNA(Trp) [cytosol] + 0.019 TRNA(Tyr) [cytosol] + 0.549 capacity pm_translation [cytosol] + 0.549 ADP [cytosol] + 0.0549 capacity pm_folding [cytosol] + macromolecule b4067 (P32705) [inner membrane] | several | - | - | -
production reaction for b4069 (µmol) | 0.001 N-Formylmethionyl-tRNA + 1.305 GTP + 1.959 H2O + 0.058 L-Alanyl-tRNA(Ala) + 0.007 L-Cysteinyl-tRNA(Cys) + 0.039 L-Aspartyl-tRNA(Asp) + 0.042 L-Glutamyl-tRNA(Glu) + 0.017 L-Phenylalanyl-tRNA(Phe) + 0.057 Glycyl-tRNA(Gly) + 0.019 L-Histidyl-tRNA(His) + 0.041 L-Isoleucyl-tRNA(Ile) + 0.033 L-Lysine-tRNA (Lys) + 0.049 L-Leucyl-tRNA(Leu) + 0.013 L-Methionyl-tRNA (Met) + 0.026 L-Asparaginyl-tRNA(Asn) + 0.036 L-Prolyl-tRNA(Pro) + 0.021 L-Glutaminyl-tRNA(Gln) + 0.029 L-Arginyl-tRNA(Arg) + 0.034 L-Seryl-tRNA(Ser) + 0.042 L-Threonyl-tRNA(Thr) + 0.047 L-Valyl-tRNA(Val) + 0.019 L-Tryptophanyl-tRNA(Trp) + 0.023 L-Tyrosyl-tRNA(Tyr) + 0.001 Magnesium + 0.652 ATP → 0.014 TRNA(Met) + 0.001 L-Methionine + 0.001 Formate + 1.305 GDP + 1.957 Phosphate + 2.61 H+ + 0.058 TRNA(Ala) + 0.007 TRNA(Cys) + 0.039 TRNA(Asp) + 0.042 TRNA (Glu) + 0.017 TRNA(Phe) + 0.057 TRNA(Gly) + 0.019 TRNA(His) + 0.041 TRNA(Ile) + 0.033 TRNA(Lys) + 0.049 TRNA(Leu) + 0.026 TRNA Asn C10H17O10PR2 + 0.036 TRNA(Pro) + 0.021 TRNA(Gln) + 0.029 TRNA(Arg) + 0.034 TRNA(Ser) + 0.042 TRNA(Thr) + 0.047 TRNA(Val) + 0.019 TRNA(Trp) + 0.023 TRNA(Tyr) + 0.652 capacity pm_translation + 0.652 ADP + 0.0652 capacity pm_folding + macromolecule b4069 (P27550) | cytosol | - | - | -
production reaction for b4070 (µmol) | 0.001 N-Formylmethionyl-tRNA [cytosol] + 0.957 GTP [cytosol] + 3.349 H2O [cytosol] + 0.057 L-Alanyl-tRNA(Ala) [cytosol] + 0.01 L-Cysteinyl-tRNA(Cys) [cytosol] + 0.03 L-Aspartyl-tRNA(Asp) [cytosol] + 0.033 L-Glutamyl-tRNA(Glu) [cytosol] + 0.019 L-Phenylalanyl-tRNA(Phe) [cytosol] + 0.027 Glycyl-tRNA(Gly) [cytosol] + 0.018 L-Histidyl-tRNA(His) [cytosol] + 0.026 L-Isoleucyl-tRNA(Ile) [cytosol] + 0.04 L-Lysine-tRNA (Lys) [cytosol] + 0.028 L-Leucyl-tRNA(Leu) [cytosol] + 0.013 L-Methionyl-tRNA (Met) [cytosol] + 0.019 L-Asparaginyl-tRNA(Asn) [cytosol] + 0.026 L-Prolyl-tRNA(Pro) [cytosol] + 0.026 L-Glutaminyl-tRNA(Gln) [cytosol] + 0.021 L-Arginyl-tRNA(Arg) [cytosol] + 0.018 L-Seryl-tRNA(Ser) [cytosol] + 0.026 L-Threonyl-tRNA(Thr) [cytosol] + 0.02 L-Valyl-tRNA(Val) [cytosol] + 0.01 L-Tryptophanyl-tRNA(Trp) [cytosol] + 0.011 L-Tyrosyl-tRNA(Tyr) [cytosol] + 0.001 Calcium [cytosol] + 0.005 Protoheme [cytosol] + 2.39 ATP [cytosol] → 0.014 TRNA(Met) [cytosol] + 0.001 L-Methionine [cytosol] + 0.001 Formate [cytosol] + 0.957 GDP [cytosol] + 3.347 Phosphate [cytosol] + 3.826 H+ [cytosol] + 0.057 TRNA(Ala) [cytosol] + 0.01 TRNA(Cys) [cytosol] + 0.03 TRNA(Asp) [cytosol] + 0.033 TRNA (Glu) [cytosol] + 0.019 TRNA(Phe) [cytosol] + 0.027 TRNA(Gly) [cytosol] + 0.018 TRNA(His) [cytosol] + 0.026 TRNA(Ile) [cytosol] + 0.04 TRNA(Lys) [cytosol] + 0.028 TRNA(Leu) [cytosol] + 0.019 TRNA Asn C10H17O10PR2 [cytosol] + 0.026 TRNA(Pro) [cytosol] + 0.026 TRNA(Gln) [cytosol] + 0.021 TRNA(Arg) [cytosol] + 0.018 TRNA(Ser) [cytosol] + 0.026 TRNA(Thr) [cytosol] + 0.02 TRNA(Val) [cytosol] + 0.01 TRNA(Trp) [cytosol] + 0.011 TRNA(Tyr) [cytosol] + 0.478 capacity pm_translation [cytosol] + 2.39 ADP [cytosol] + 0.0478 capacity pm_folding [cytosol] + 0.478 capacity pm_secretion [cytosol] + macromolecule b4070 (P0ABK9) [inner membrane] | several | - | - | -
production reaction for b4071 (µmol) | 0.001 N-Formylmethionyl-tRNA [cytosol] + 0.377 GTP [cytosol] + 1.319 H2O [cytosol] + 0.013 L-Alanyl-tRNA(Ala) [cytosol] + 0.01 L-Cysteinyl-tRNA(Cys) [cytosol] + 0.011 L-Aspartyl-tRNA(Asp) [cytosol] + 0.007 L-Glutamyl-tRNA(Glu) [cytosol] + 0.003 L-Phenylalanyl-tRNA(Phe) [cytosol] + 0.009 Glycyl-tRNA(Gly) [cytosol] + 0.011 L-Histidyl-tRNA(His) [cytosol] + 0.004 L-Isoleucyl-tRNA(Ile) [cytosol] + 0.01 L-Lysine-tRNA (Lys) [cytosol] + 0.015 L-Leucyl-tRNA(Leu) [cytosol] + 0.006 L-Methionyl-tRNA (Met) [cytosol] + 0.011 L-Asparaginyl-tRNA(Asn) [cytosol] + 0.015 L-Prolyl-tRNA(Pro) [cytosol] + 0.013 L-Glutaminyl-tRNA(Gln) [cytosol] + 0.007 L-Arginyl-tRNA(Arg) [cytosol] + 0.014 L-Seryl-tRNA(Ser) [cytosol] + 0.011 L-Threonyl-tRNA(Thr) [cytosol] + 0.014 L-Valyl-tRNA(Val) [cytosol] + 0.002 L-Tryptophanyl-tRNA(Trp) [cytosol] + 0.002 L-Tyrosyl-tRNA(Tyr) [cytosol] + 0.94 ATP [cytosol] → 0.007 TRNA(Met) [cytosol] + 0.001 L-Methionine [cytosol] + 0.001 Formate [cytosol] + 0.377 GDP [cytosol] + 1.317 Phosphate [cytosol] + 1.506 H+ [cytosol] + 0.013 TRNA(Ala) [cytosol] + 0.01 TRNA(Cys) [cytosol] + 0.011 TRNA(Asp) [cytosol] + 0.007 TRNA (Glu) [cytosol] + 0.003 TRNA(Phe) [cytosol] + 0.009 TRNA(Gly) [cytosol] + 0.011 TRNA(His) [cytosol] + 0.004 TRNA(Ile) [cytosol] + 0.01 TRNA(Lys) [cytosol] + 0.015 TRNA(Leu) [cytosol] + 0.011 TRNA Asn C10H17O10PR2 [cytosol] + 0.015 TRNA(Pro) [cytosol] + 0.013 TRNA(Gln) [cytosol] + 0.007 TRNA(Arg) [cytosol] + 0.014 TRNA(Ser) [cytosol] + 0.011 TRNA(Thr) [cytosol] + 0.014 TRNA(Val) [cytosol] + 0.002 TRNA(Trp) [cytosol] + 0.002 TRNA(Tyr) [cytosol] + 0.188 capacity pm_translation [cytosol] + 0.94 ADP [cytosol] + 0.0188 capacity pm_folding [cytosol] + 0.188 capacity pm_secretion [cytosol] + macromolecule b4071 (P0ABL1) [inner membrane] | several | - | - | -
production reaction for b4072 (µmol) | 0.001 N-Formylmethionyl-tRNA [cytosol] + 0.447 GTP [cytosol] + 1.564 H2O [cytosol] + 0.018 L-Alanyl-tRNA(Ala) [cytosol] + 0.016 L-Cysteinyl-tRNA(Cys) [cytosol] + 0.012 L-Aspartyl-tRNA(Asp) [cytosol] + 0.008 L-Glutamyl-tRNA(Glu) [cytosol] + 0.009 L-Phenylalanyl-tRNA(Phe) [cytosol] + 0.016 Glycyl-tRNA(Gly) [cytosol] + 0.004 L-Histidyl-tRNA(His) [cytosol] + 0.008 L-Isoleucyl-tRNA(Ile) [cytosol] + 0.014 L-Lysine-tRNA (Lys) [cytosol] + 0.015 L-Leucyl-tRNA(Leu) [cytosol] + 0.003 L-Methionyl-tRNA (Met) [cytosol] + 0.007 L-Asparaginyl-tRNA(Asn) [cytosol] + 0.014 L-Prolyl-tRNA(Pro) [cytosol] + 0.008 L-Glutaminyl-tRNA(Gln) [cytosol] + 0.016 L-Arginyl-tRNA(Arg) [cytosol] + 0.011 L-Seryl-tRNA(Ser) [cytosol] + 0.014 L-Threonyl-tRNA(Thr) [cytosol] + 0.021 L-Valyl-tRNA(Val) [cytosol] + 0.001 L-Tryptophanyl-tRNA(Trp) [cytosol] + 0.008 L-Tyrosyl-tRNA(Tyr) [cytosol] + 1.115 ATP [cytosol] → 0.004 TRNA(Met) [cytosol] + 0.001 L-Methionine [cytosol] + 0.001 Formate [cytosol] + 0.447 GDP [cytosol] + 1.562 Phosphate [cytosol] + 1.786 H+ [cytosol] + 0.018 TRNA(Ala) [cytosol] + 0.016 TRNA(Cys) [cytosol] + 0.012 TRNA(Asp) [cytosol] + 0.008 TRNA (Glu) [cytosol] + 0.009 TRNA(Phe) [cytosol] + 0.016 TRNA(Gly) [cytosol] + 0.004 TRNA(His) [cytosol] + 0.008 TRNA(Ile) [cytosol] + 0.014 TRNA(Lys) [cytosol] + 0.015 TRNA(Leu) [cytosol] + 0.007 TRNA Asn C10H17O10PR2 [cytosol] + 0.014 TRNA(Pro) [cytosol] + 0.008 TRNA(Gln) [cytosol] + 0.016 TRNA(Arg) [cytosol] + 0.011 TRNA(Ser) [cytosol] + 0.014 TRNA(Thr) [cytosol] + 0.021 TRNA(Val) [cytosol] + 0.001 TRNA(Trp) [cytosol] + 0.008 TRNA(Tyr) [cytosol] + 0.223 capacity pm_translation [cytosol] + 1.115 ADP [cytosol] + 0.0223 capacity pm_folding [cytosol] + 0.223 capacity pm_secretion [cytosol] + macromolecule b4072 (P0AAK7) [inner membrane] | several | - | - | -
production reaction for b4073 (µmol) | 0.001 N-Formylmethionyl-tRNA [cytosol] + 0.637 GTP [cytosol] + 0.957 H2O [cytosol] + 0.03 L-Alanyl-tRNA(Ala) [cytosol] + 0.001 L-Cysteinyl-tRNA(Cys) [cytosol] + 0.005 L-Aspartyl-tRNA(Asp) [cytosol] + 0.006 L-Glutamyl-tRNA(Glu) [cytosol] + 0.022 L-Phenylalanyl-tRNA(Phe) [cytosol] + 0.028 Glycyl-tRNA(Gly) [cytosol] + 0.007 L-Histidyl-tRNA(His) [cytosol] + 0.018 L-Isoleucyl-tRNA(Ile) [cytosol] + 0.007 L-Lysine-tRNA (Lys) [cytosol] + 0.06 L-Leucyl-tRNA(Leu) [cytosol] + 0.011 L-Methionyl-tRNA (Met) [cytosol] + 0.004 L-Asparaginyl-tRNA(Asn) [cytosol] + 0.014 L-Prolyl-tRNA(Pro) [cytosol] + 0.009 L-Glutaminyl-tRNA(Gln) [cytosol] + 0.012 L-Arginyl-tRNA(Arg) [cytosol] + 0.018 L-Seryl-tRNA(Ser) [cytosol] + 0.015 L-Threonyl-tRNA(Thr) [cytosol] + 0.032 L-Valyl-tRNA(Val) [cytosol] + 0.012 L-Tryptophanyl-tRNA(Trp) [cytosol] + 0.007 L-Tyrosyl-tRNA(Tyr) [cytosol] + 0.318 ATP [cytosol] → 0.012 TRNA(Met) [cytosol] + 0.001 L-Methionine [cytosol] + 0.001 Formate [cytosol] + 0.637 GDP [cytosol] + 0.955 Phosphate [cytosol] + 1.274 H+ [cytosol] + 0.03 TRNA(Ala) [cytosol] + 0.001 TRNA(Cys) [cytosol] + 0.005 TRNA(Asp) [cytosol] + 0.006 TRNA (Glu) [cytosol] + 0.022 TRNA(Phe) [cytosol] + 0.028 TRNA(Gly) [cytosol] + 0.007 TRNA(His) [cytosol] + 0.018 TRNA(Ile) [cytosol] + 0.007 TRNA(Lys) [cytosol] + 0.06 TRNA(Leu) [cytosol] + 0.004 TRNA Asn C10H17O10PR2 [cytosol] + 0.014 TRNA(Pro) [cytosol] + 0.009 TRNA(Gln) [cytosol] + 0.012 TRNA(Arg) [cytosol] + 0.018 TRNA(Ser) [cytosol] + 0.015 TRNA(Thr) [cytosol] + 0.032 TRNA(Val) [cytosol] + 0.012 TRNA(Trp) [cytosol] + 0.007 TRNA(Tyr) [cytosol] + 0.318 capacity pm_translation [cytosol] + 0.318 ADP [cytosol] + 0.0318 capacity pm_folding [cytosol] + macromolecule b4073 (P32709) [inner membrane] | several | - | - | -
production reaction for b4077 (µmol) | 0.001 N-Formylmethionyl-tRNA [cytosol] + 0.875 GTP [cytosol] + 1.314 H2O [cytosol] + 0.041 L-Alanyl-tRNA(Ala) [cytosol] + 0.001 L-Cysteinyl-tRNA(Cys) [cytosol] + 0.014 L-Aspartyl-tRNA(Asp) [cytosol] + 0.014 L-Glutamyl-tRNA(Glu) [cytosol] + 0.023 L-Phenylalanyl-tRNA(Phe) [cytosol] + 0.033 Glycyl-tRNA(Gly) [cytosol] + 0.008 L-Histidyl-tRNA(His) [cytosol] + 0.046 L-Isoleucyl-tRNA(Ile) [cytosol] + 0.018 L-Lysine-tRNA (Lys) [cytosol] + 0.057 L-Leucyl-tRNA(Leu) [cytosol] + 0.013 L-Methionyl-tRNA (Met) [cytosol] + 0.008 L-Asparaginyl-tRNA(Asn) [cytosol] + 0.014 L-Prolyl-tRNA(Pro) [cytosol] + 0.01 L-Glutaminyl-tRNA(Gln) [cytosol] + 0.012 L-Arginyl-tRNA(Arg) [cytosol] + 0.035 L-Seryl-tRNA(Ser) [cytosol] + 0.024 L-Threonyl-tRNA(Thr) [cytosol] + 0.049 L-Valyl-tRNA(Val) [cytosol] + 0.006 L-Tryptophanyl-tRNA(Trp) [cytosol] + 0.011 L-Tyrosyl-tRNA(Tyr) [cytosol] + 0.437 ATP [cytosol] → 0.014 TRNA(Met) [cytosol] + 0.001 L-Methionine [cytosol] + 0.001 Formate [cytosol] + 0.875 GDP [cytosol] + 1.312 Phosphate [cytosol] + 1.75 H+ [cytosol] + 0.041 TRNA(Ala) [cytosol] + 0.001 TRNA(Cys) [cytosol] + 0.014 TRNA(Asp) [cytosol] + 0.014 TRNA (Glu) [cytosol] + 0.023 TRNA(Phe) [cytosol] + 0.033 TRNA(Gly) [cytosol] + 0.008 TRNA(His) [cytosol] + 0.046 TRNA(Ile) [cytosol] + 0.018 TRNA(Lys) [cytosol] + 0.057 TRNA(Leu) [cytosol] + 0.008 TRNA Asn C10H17O10PR2 [cytosol] + 0.014 TRNA(Pro) [cytosol] + 0.01 TRNA(Gln) [cytosol] + 0.012 TRNA(Arg) [cytosol] + 0.035 TRNA(Ser) [cytosol] + 0.024 TRNA(Thr) [cytosol] + 0.049 TRNA(Val) [cytosol] + 0.006 TRNA(Trp) [cytosol] + 0.011 TRNA(Tyr) [cytosol] + 0.437 capacity pm_translation [cytosol] + 0.437 ADP [cytosol] + 0.0437 capacity pm_folding [cytosol] + macromolecule b4077 (P21345) [inner membrane] | several | - | - | -
production reaction for b4079 (µmol) | 0.001 N-Formylmethionyl-tRNA + 1.431 GTP + 2.148 H2O + 0.076 L-Alanyl-tRNA(Ala) + 0.015 L-Cysteinyl-tRNA(Cys) + 0.039 L-Aspartyl-tRNA(Asp) + 0.048 L-Glutamyl-tRNA(Glu) + 0.02 L-Phenylalanyl-tRNA(Phe) + 0.054 Glycyl-tRNA(Gly) + 0.015 L-Histidyl-tRNA(His) + 0.044 L-Isoleucyl-tRNA(Ile) + 0.039 L-Lysine-tRNA (Lys) + 0.044 L-Leucyl-tRNA(Leu) + 0.018 L-Methionyl-tRNA (Met) + 0.035 L-Asparaginyl-tRNA(Asn) + 0.031 L-Prolyl-tRNA(Pro) + 0.027 L-Glutaminyl-tRNA(Gln) + 0.038 L-Arginyl-tRNA(Arg) + 0.032 L-Seryl-tRNA(Ser) + 0.045 L-Threonyl-tRNA(Thr) + 0.001 L-Selenocysteinyl-tRNA(Sec) + 0.05 L-Valyl-tRNA(Val) + 0.013 L-Tryptophanyl-tRNA(Trp) + 0.031 L-Tyrosyl-tRNA(Tyr) + 0.001 [4Fe-4S] iron-sulfur cluster + 0.001 Bis-molybdopterin guanine dinucleotide + 0.715 ATP → 0.019 TRNA(Met) + 0.001 L-Methionine + 0.001 Formate + 1.431 GDP + 2.146 Phosphate + 2.862 H+ + 0.076 TRNA(Ala) + 0.015 TRNA(Cys) + 0.039 TRNA(Asp) + 0.048 TRNA (Glu) + 0.02 TRNA(Phe) + 0.054 TRNA(Gly) + 0.015 TRNA(His) + 0.044 TRNA(Ile) + 0.039 TRNA(Lys) + 0.044 TRNA(Leu) + 0.035 TRNA Asn C10H17O10PR2 + 0.031 TRNA(Pro) + 0.027 TRNA(Gln) + 0.038 TRNA(Arg) + 0.032 TRNA(Ser) + 0.045 TRNA(Thr) + 0.001 TRNA(SeCys) + 0.05 TRNA(Val) + 0.013 TRNA(Trp) + 0.031 TRNA(Tyr) + 0.715 capacity pm_translation + 0.715 ADP + 0.0715 capacity pm_folding + macromolecule b4079 (P07658) | cytosol | - | - | -
production reaction for b4084 (µmol) | 0.001 N-Formylmethionyl-tRNA + 0.619 GTP + 0.93 H2O + 0.035 L-Alanyl-tRNA(Ala) + 0.009 L-Cysteinyl-tRNA(Cys) + 0.014 L-Aspartyl-tRNA(Asp) + 0.015 L-Glutamyl-tRNA(Glu) + 0.013 L-Phenylalanyl-tRNA(Phe) + 0.025 Glycyl-tRNA(Gly) + 0.01 L-Histidyl-tRNA(His) + 0.012 L-Isoleucyl-tRNA(Ile) + 0.008 L-Lysine-tRNA (Lys) + 0.033 L-Leucyl-tRNA(Leu) + 0.011 L-Methionyl-tRNA (Met) + 0.015 L-Asparaginyl-tRNA(Asn) + 0.018 L-Prolyl-tRNA(Pro) + 0.015 L-Glutaminyl-tRNA(Gln) + 0.019 L-Arginyl-tRNA(Arg) + 0.011 L-Seryl-tRNA(Ser) + 0.016 L-Threonyl-tRNA(Thr) + 0.021 L-Valyl-tRNA(Val) + 0.004 L-Tryptophanyl-tRNA(Trp) + 0.005 L-Tyrosyl-tRNA(Tyr) + 0.309 ATP → 0.012 TRNA(Met) + 0.001 L-Methionine + 0.001 Formate + 0.619 GDP + 0.928 Phosphate + 1.238 H+ + 0.035 TRNA(Ala) + 0.009 TRNA(Cys) + 0.014 TRNA(Asp) + 0.015 TRNA (Glu) + 0.013 TRNA(Phe) + 0.025 TRNA(Gly) + 0.01 TRNA(His) + 0.012 TRNA(Ile) + 0.008 TRNA(Lys) + 0.033 TRNA(Leu) + 0.015 TRNA Asn C10H17O10PR2 + 0.018 TRNA(Pro) + 0.015 TRNA(Gln) + 0.019 TRNA(Arg) + 0.011 TRNA(Ser) + 0.016 TRNA(Thr) + 0.021 TRNA(Val) + 0.004 TRNA(Trp) + 0.005 TRNA(Tyr) + 0.309 capacity pm_translation + 0.309 ADP + 0.0309 capacity pm_folding + macromolecule b4084 (P32718) | cytosol | - | - | -
production reaction for b4085 (µmol) | 0.001 N-Formylmethionyl-tRNA + 0.463 GTP + 0.696 H2O + 0.023 L-Alanyl-tRNA(Ala) + 0.003 L-Cysteinyl-tRNA(Cys) + 0.016 L-Aspartyl-tRNA(Asp) + 0.017 L-Glutamyl-tRNA(Glu) + 0.012 L-Phenylalanyl-tRNA(Phe) + 0.011 Glycyl-tRNA(Gly) + 0.009 L-Histidyl-tRNA(His) + 0.019 L-Isoleucyl-tRNA(Ile) + 0.015 L-Lysine-tRNA (Lys) + 0.02 L-Leucyl-tRNA(Leu) + 0.011 L-Methionyl-tRNA (Met) + 0.006 L-Asparaginyl-tRNA(Asn) + 0.012 L-Prolyl-tRNA(Pro) + 0.009 L-Glutaminyl-tRNA(Gln) + 0.008 L-Arginyl-tRNA(Arg) + 0.008 L-Seryl-tRNA(Ser) + 0.012 L-Threonyl-tRNA(Thr) + 0.012 L-Valyl-tRNA(Val) + 0.002 L-Tryptophanyl-tRNA(Trp) + 0.006 L-Tyrosyl-tRNA(Tyr) + 0.001 Co2+ + 0.231 ATP → 0.012 TRNA(Met) + 0.001 L-Methionine + 0.001 Formate + 0.463 GDP + 0.694 Phosphate + 0.926 H+ + 0.023 TRNA(Ala) + 0.003 TRNA(Cys) + 0.016 TRNA(Asp) + 0.017 TRNA (Glu) + 0.012 TRNA(Phe) + 0.011 TRNA(Gly) + 0.009 TRNA(His) + 0.019 TRNA(Ile) + 0.015 TRNA(Lys) + 0.02 TRNA(Leu) + 0.006 TRNA Asn C10H17O10PR2 + 0.012 TRNA(Pro) + 0.009 TRNA(Gln) + 0.008 TRNA(Arg) + 0.008 TRNA(Ser) + 0.012 TRNA(Thr) + 0.012 TRNA(Val) + 0.002 TRNA(Trp) + 0.006 TRNA(Tyr) + 0.231 capacity pm_translation + 0.231 ADP + 0.0231 capacity pm_folding + macromolecule b4085 (P32719) | cytosol | - | - | -
production reaction for b4086 (µmol) | 0.001 N-Formylmethionyl-tRNA [cytosol] + 0.653 GTP [cytosol] + 0.981 H2O [cytosol] + 0.033 L-Alanyl-tRNA(Ala) [cytosol] + 0.002 L-Cysteinyl-tRNA(Cys) [cytosol] + 0.007 L-Aspartyl-tRNA(Asp) [cytosol] + 0.006 L-Glutamyl-tRNA(Glu) [cytosol] + 0.028 L-Phenylalanyl-tRNA(Phe) [cytosol] + 0.041 Glycyl-tRNA(Gly) [cytosol] + 0.002 L-Histidyl-tRNA(His) [cytosol] + 0.039 L-Isoleucyl-tRNA(Ile) [cytosol] + 0.009 L-Lysine-tRNA (Lys) [cytosol] + 0.035 L-Leucyl-tRNA(Leu) [cytosol] + 0.008 L-Methionyl-tRNA (Met) [cytosol] + 0.014 L-Asparaginyl-tRNA(Asn) [cytosol] + 0.007 L-Prolyl-tRNA(Pro) [cytosol] + 0.005 L-Glutaminyl-tRNA(Gln) [cytosol] + 0.008 L-Arginyl-tRNA(Arg) [cytosol] + 0.021 L-Seryl-tRNA(Ser) [cytosol] + 0.019 L-Threonyl-tRNA(Thr) [cytosol] + 0.031 L-Valyl-tRNA(Val) [cytosol] + 0.003 L-Tryptophanyl-tRNA(Trp) [cytosol] + 0.008 L-Tyrosyl-tRNA(Tyr) [cytosol] + 0.326 ATP [cytosol] → 0.009 TRNA(Met) [cytosol] + 0.001 L-Methionine [cytosol] + 0.001 Formate [cytosol] + 0.653 GDP [cytosol] + 0.979 Phosphate [cytosol] + 1.306 H+ [cytosol] + 0.033 TRNA(Ala) [cytosol] + 0.002 TRNA(Cys) [cytosol] + 0.007 TRNA(Asp) [cytosol] + 0.006 TRNA (Glu) [cytosol] + 0.028 TRNA(Phe) [cytosol] + 0.041 TRNA(Gly) [cytosol] + 0.002 TRNA(His) [cytosol] + 0.039 TRNA(Ile) [cytosol] + 0.009 TRNA(Lys) [cytosol] + 0.035 TRNA(Leu) [cytosol] + 0.014 TRNA Asn C10H17O10PR2 [cytosol] + 0.007 TRNA(Pro) [cytosol] + 0.005 TRNA(Gln) [cytosol] + 0.008 TRNA(Arg) [cytosol] + 0.021 TRNA(Ser) [cytosol] + 0.019 TRNA(Thr) [cytosol] + 0.031 TRNA(Val) [cytosol] + 0.003 TRNA(Trp) [cytosol] + 0.008 TRNA(Tyr) [cytosol] + 0.326 capacity pm_translation [cytosol] + 0.326 ADP [cytosol] + 0.0326 capacity pm_folding [cytosol] + macromolecule b4086 (P32720) [inner membrane] | several | - | - | -
production reaction for b4087 (µmol) | 0.001 N-Formylmethionyl-tRNA [cytosol] + 1.021 GTP [cytosol] + 1.533 H2O [cytosol] + 0.031 L-Alanyl-tRNA(Ala) [cytosol] + 0.011 L-Cysteinyl-tRNA(Cys) [cytosol] + 0.028 L-Aspartyl-tRNA(Asp) [cytosol] + 0.036 L-Glutamyl-tRNA(Glu) [cytosol] + 0.013 L-Phenylalanyl-tRNA(Phe) [cytosol] + 0.039 Glycyl-tRNA(Gly) [cytosol] + 0.01 L-Histidyl-tRNA(His) [cytosol] + 0.045 L-Isoleucyl-tRNA(Ile) [cytosol] + 0.033 L-Lysine-tRNA (Lys) [cytosol] + 0.05 L-Leucyl-tRNA(Leu) [cytosol] + 0.021 L-Methionyl-tRNA (Met) [cytosol] + 0.026 L-Asparaginyl-tRNA(Asn) [cytosol] + 0.012 L-Prolyl-tRNA(Pro) [cytosol] + 0.014 L-Glutaminyl-tRNA(Gln) [cytosol] + 0.031 L-Arginyl-tRNA(Arg) [cytosol] + 0.034 L-Seryl-tRNA(Ser) [cytosol] + 0.023 L-Threonyl-tRNA(Thr) [cytosol] + 0.039 L-Valyl-tRNA(Val) [cytosol] + 0.003 L-Tryptophanyl-tRNA(Trp) [cytosol] + 0.011 L-Tyrosyl-tRNA(Tyr) [cytosol] + 0.51 ATP [cytosol] → 0.022 TRNA(Met) [cytosol] + 0.001 L-Methionine [cytosol] + 0.001 Formate [cytosol] + 1.021 GDP [cytosol] + 1.531 Phosphate [cytosol] + 2.042 H+ [cytosol] + 0.031 TRNA(Ala) [cytosol] + 0.011 TRNA(Cys) [cytosol] + 0.028 TRNA(Asp) [cytosol] + 0.036 TRNA (Glu) [cytosol] + 0.013 TRNA(Phe) [cytosol] + 0.039 TRNA(Gly) [cytosol] + 0.01 TRNA(His) [cytosol] + 0.045 TRNA(Ile) [cytosol] + 0.033 TRNA(Lys) [cytosol] + 0.05 TRNA(Leu) [cytosol] + 0.026 TRNA Asn C10H17O10PR2 [cytosol] + 0.012 TRNA(Pro) [cytosol] + 0.014 TRNA(Gln) [cytosol] + 0.031 TRNA(Arg) [cytosol] + 0.034 TRNA(Ser) [cytosol] + 0.023 TRNA(Thr) [cytosol] + 0.039 TRNA(Val) [cytosol] + 0.003 TRNA(Trp) [cytosol] + 0.011 TRNA(Tyr) [cytosol] + 0.51 capacity pm_translation [cytosol] + 0.51 ADP [cytosol] + 0.051 capacity pm_folding [cytosol] + macromolecule b4087 (P32721) [inner membrane] | several | - | - | -
production reaction for b4088 (µmol) | 0.001 N-Formylmethionyl-tRNA [cytosol] + 0.623 GTP [cytosol] + 2.18 H2O [cytosol] + 0.043 L-Alanyl-tRNA(Ala) [cytosol] + 0.001 L-Cysteinyl-tRNA(Cys) [cytosol] + 0.019 L-Aspartyl-tRNA(Asp) [cytosol] + 0.016 L-Glutamyl-tRNA(Glu) [cytosol] + 0.011 L-Phenylalanyl-tRNA(Phe) [cytosol] + 0.027 Glycyl-tRNA(Gly) [cytosol] + 0.017 L-Isoleucyl-tRNA(Ile) [cytosol] + 0.029 L-Lysine-tRNA (Lys) [cytosol] + 0.025 L-Leucyl-tRNA(Leu) [cytosol] + 0.01 L-Methionyl-tRNA (Met) [cytosol] + 0.017 L-Asparaginyl-tRNA(Asn) [cytosol] + 0.01 L-Prolyl-tRNA(Pro) [cytosol] + 0.01 L-Glutaminyl-tRNA(Gln) [cytosol] + 0.006 L-Arginyl-tRNA(Arg) [cytosol] + 0.017 L-Seryl-tRNA(Ser) [cytosol] + 0.015 L-Threonyl-tRNA(Thr) [cytosol] + 0.029 L-Valyl-tRNA(Val) [cytosol] + 0.003 L-Tryptophanyl-tRNA(Trp) [cytosol] + 0.006 L-Tyrosyl-tRNA(Tyr) [cytosol] + 1.555 ATP [cytosol] → 0.011 TRNA(Met) [cytosol] + 0.001 L-Methionine [cytosol] + 0.001 Formate [cytosol] + 0.623 GDP [cytosol] + 2.178 Phosphate [cytosol] + 2.49 H+ [cytosol] + 0.043 TRNA(Ala) [cytosol] + 0.001 TRNA(Cys) [cytosol] + 0.019 TRNA(Asp) [cytosol] + 0.016 TRNA (Glu) [cytosol] + 0.011 TRNA(Phe) [cytosol] + 0.027 TRNA(Gly) [cytosol] + 0.017 TRNA(Ile) [cytosol] + 0.029 TRNA(Lys) [cytosol] + 0.025 TRNA(Leu) [cytosol] + 0.017 TRNA Asn C10H17O10PR2 [cytosol] + 0.01 TRNA(Pro) [cytosol] + 0.01 TRNA(Gln) [cytosol] + 0.006 TRNA(Arg) [cytosol] + 0.017 TRNA(Ser) [cytosol] + 0.015 TRNA(Thr) [cytosol] + 0.029 TRNA(Val) [cytosol] + 0.003 TRNA(Trp) [cytosol] + 0.006 TRNA(Tyr) [cytosol] + 0.311 capacity pm_translation [cytosol] + 1.555 ADP [cytosol] + 0.0311 capacity pm_folding [cytosol] + 0.311 capacity pm_secretion [cytosol] + macromolecule b4088 (P39265) [inner membrane] | several | - | - | -
production reaction for b4090 (µmol) | 0.001 N-Formylmethionyl-tRNA + 0.299 GTP + 0.45 H2O + 0.017 L-Alanyl-tRNA(Ala) + 0.003 L-Cysteinyl-tRNA(Cys) + 0.006 L-Aspartyl-tRNA(Asp) + 0.01 L-Glutamyl-tRNA(Glu) + 0.004 L-Phenylalanyl-tRNA(Phe) + 0.017 Glycyl-tRNA(Gly) + 0.006 L-Histidyl-tRNA(His) + 0.012 L-Isoleucyl-tRNA(Ile) + 0.006 L-Lysine-tRNA (Lys) + 0.009 L-Leucyl-tRNA(Leu) + 0.002 L-Methionyl-tRNA (Met) + 0.004 L-Asparaginyl-tRNA(Asn) + 0.002 L-Prolyl-tRNA(Pro) + 0.007 L-Glutaminyl-tRNA(Gln) + 0.009 L-Arginyl-tRNA(Arg) + 0.008 L-Seryl-tRNA(Ser) + 0.005 L-Threonyl-tRNA(Thr) + 0.016 L-Valyl-tRNA(Val) + 0.002 L-Tryptophanyl-tRNA(Trp) + 0.004 L-Tyrosyl-tRNA(Tyr) + 0.149 ATP → 0.003 TRNA(Met) + 0.001 L-Methionine + 0.001 Formate + 0.299 GDP + 0.448 Phosphate + 0.598 H+ + 0.017 TRNA(Ala) + 0.003 TRNA(Cys) + 0.006 TRNA(Asp) + 0.01 TRNA (Glu) + 0.004 TRNA(Phe) + 0.017 TRNA(Gly) + 0.006 TRNA(His) + 0.012 TRNA(Ile) + 0.006 TRNA(Lys) + 0.009 TRNA(Leu) + 0.004 TRNA Asn C10H17O10PR2 + 0.002 TRNA(Pro) + 0.007 TRNA(Gln) + 0.009 TRNA(Arg) + 0.008 TRNA(Ser) + 0.005 TRNA(Thr) + 0.016 TRNA(Val) + 0.002 TRNA(Trp) + 0.004 TRNA(Tyr) + 0.149 capacity pm_translation + 0.149 ADP + 0.0149 capacity pm_folding + macromolecule b4090 (P37351) | cytosol | - | - | -
production reaction for b4092 (µmol) | 0.001 N-Formylmethionyl-tRNA + 0.505 GTP + 0.759 H2O + 0.018 L-Alanyl-tRNA(Ala) + 0.007 L-Cysteinyl-tRNA(Cys) + 0.017 L-Aspartyl-tRNA(Asp) + 0.008 L-Glutamyl-tRNA(Glu) + 0.013 L-Phenylalanyl-tRNA(Phe) + 0.021 Glycyl-tRNA(Gly) + 0.012 L-Histidyl-tRNA(His) + 0.007 L-Isoleucyl-tRNA(Ile) + 0.005 L-Lysine-tRNA (Lys) + 0.03 L-Leucyl-tRNA(Leu) + 0.006 L-Methionyl-tRNA (Met) + 0.008 L-Asparaginyl-tRNA(Asn) + 0.02 L-Prolyl-tRNA(Pro) + 0.013 L-Glutaminyl-tRNA(Gln) + 0.013 L-Arginyl-tRNA(Arg) + 0.013 L-Seryl-tRNA(Ser) + 0.014 L-Threonyl-tRNA(Thr) + 0.018 L-Valyl-tRNA(Val) + 0.005 L-Tryptophanyl-tRNA(Trp) + 0.004 L-Tyrosyl-tRNA(Tyr) + 0.002 Manganese + 0.001 Zinc + 0.252 ATP → 0.007 TRNA(Met) + 0.001 L-Methionine + 0.001 Formate + 0.505 GDP + 0.757 Phosphate + 1.01 H+ + 0.018 TRNA(Ala) + 0.007 TRNA(Cys) + 0.017 TRNA(Asp) + 0.008 TRNA (Glu) + 0.013 TRNA(Phe) + 0.021 TRNA(Gly) + 0.012 TRNA(His) + 0.007 TRNA(Ile) + 0.005 TRNA(Lys) + 0.03 TRNA(Leu) + 0.008 TRNA Asn C10H17O10PR2 + 0.02 TRNA(Pro) + 0.013 TRNA(Gln) + 0.013 TRNA(Arg) + 0.013 TRNA(Ser) + 0.014 TRNA(Thr) + 0.018 TRNA(Val) + 0.005 TRNA(Trp) + 0.004 TRNA(Tyr) + 0.252 capacity pm_translation + 0.252 ADP + 0.0252 capacity pm_folding + macromolecule b4092 (P16692) | cytosol | - | - | -
production reaction for b4093 (µmol) | 0.001 N-Formylmethionyl-tRNA + 0.289 GTP + 0.435 H2O + 0.016 L-Alanyl-tRNA(Ala) + 0.002 L-Cysteinyl-tRNA(Cys) + 0.006 L-Aspartyl-tRNA(Asp) + 0.013 L-Glutamyl-tRNA(Glu) + 0.007 L-Phenylalanyl-tRNA(Phe) + 0.009 Glycyl-tRNA(Gly) + 0.01 L-Histidyl-tRNA(His) + 0.004 L-Isoleucyl-tRNA(Ile) + 0.004 L-Lysine-tRNA (Lys) + 0.017 L-Leucyl-tRNA(Leu) + 0.005 L-Methionyl-tRNA (Met) + 0.006 L-Asparaginyl-tRNA(Asn) + 0.004 L-Prolyl-tRNA(Pro) + 0.007 L-Glutaminyl-tRNA(Gln) + 0.01 L-Arginyl-tRNA(Arg) + 0.003 L-Seryl-tRNA(Ser) + 0.005 L-Threonyl-tRNA(Thr) + 0.009 L-Valyl-tRNA(Val) + 0.002 L-Tryptophanyl-tRNA(Trp) + 0.005 L-Tyrosyl-tRNA(Tyr) + 0.001 Magnesium + 0.144 ATP → 0.006 TRNA(Met) + 0.001 L-Methionine + 0.001 Formate + 0.289 GDP + 0.433 Phosphate + 0.578 H+ + 0.016 TRNA(Ala) + 0.002 TRNA(Cys) + 0.006 TRNA(Asp) + 0.013 TRNA (Glu) + 0.007 TRNA(Phe) + 0.009 TRNA(Gly) + 0.01 TRNA(His) + 0.004 TRNA(Ile) + 0.004 TRNA(Lys) + 0.017 TRNA(Leu) + 0.006 TRNA Asn C10H17O10PR2 + 0.004 TRNA(Pro) + 0.007 TRNA(Gln) + 0.01 TRNA(Arg) + 0.003 TRNA(Ser) + 0.005 TRNA(Thr) + 0.009 TRNA(Val) + 0.002 TRNA(Trp) + 0.005 TRNA(Tyr) + 0.144 capacity pm_translation + 0.144 ADP + 0.0144 capacity pm_folding + macromolecule b4093 (P16691) | cytosol | - | - | -
production reaction for b4094 (µmol) | 0.001 N-Formylmethionyl-tRNA + 0.371 GTP + 0.558 H2O + 0.019 L-Alanyl-tRNA(Ala) + 0.003 L-Cysteinyl-tRNA(Cys) + 0.007 L-Aspartyl-tRNA(Asp) + 0.011 L-Glutamyl-tRNA(Glu) + 0.003 L-Phenylalanyl-tRNA(Phe) + 0.013 Glycyl-tRNA(Gly) + 0.009 L-Histidyl-tRNA(His) + 0.007 L-Isoleucyl-tRNA(Ile) + 0.004 L-Lysine-tRNA (Lys) + 0.029 L-Leucyl-tRNA(Leu) + 0.003 L-Methionyl-tRNA (Met) + 0.009 L-Asparaginyl-tRNA(Asn) + 0.005 L-Prolyl-tRNA(Pro) + 0.011 L-Glutaminyl-tRNA(Gln) + 0.016 L-Arginyl-tRNA(Arg) + 0.013 L-Seryl-tRNA(Ser) + 0.007 L-Threonyl-tRNA(Thr) + 0.008 L-Valyl-tRNA(Val) + 0.003 L-Tryptophanyl-tRNA(Trp) + 0.005 L-Tyrosyl-tRNA(Tyr) + 0.185 ATP → 0.004 TRNA(Met) + 0.001 L-Methionine + 0.001 Formate + 0.371 GDP + 0.556 Phosphate + 0.742 H+ + 0.019 TRNA(Ala) + 0.003 TRNA(Cys) + 0.007 TRNA(Asp) + 0.011 TRNA (Glu) + 0.003 TRNA(Phe) + 0.013 TRNA(Gly) + 0.009 TRNA(His) + 0.007 TRNA(Ile) + 0.004 TRNA(Lys) + 0.029 TRNA(Leu) + 0.009 TRNA Asn C10H17O10PR2 + 0.005 TRNA(Pro) + 0.011 TRNA(Gln) + 0.016 TRNA(Arg) + 0.013 TRNA(Ser) + 0.007 TRNA(Thr) + 0.008 TRNA(Val) + 0.003 TRNA(Trp) + 0.005 TRNA(Tyr) + 0.185 capacity pm_translation + 0.185 ADP + 0.0185 capacity pm_folding + macromolecule b4094 (P16690) | cytosol | - | - | -
production reaction for b4095 (µmol) | 0.001 N-Formylmethionyl-tRNA + 0.757 GTP + 1.137 H2O + 0.041 L-Alanyl-tRNA(Ala) + 0.002 L-Cysteinyl-tRNA(Cys) + 0.022 L-Aspartyl-tRNA(Asp) + 0.028 L-Glutamyl-tRNA(Glu) + 0.01 L-Phenylalanyl-tRNA(Phe) + 0.024 Glycyl-tRNA(Gly) + 0.018 L-Histidyl-tRNA(His) + 0.016 L-Isoleucyl-tRNA(Ile) + 0.015 L-Lysine-tRNA (Lys) + 0.041 L-Leucyl-tRNA(Leu) + 0.009 L-Methionyl-tRNA (Met) + 0.017 L-Asparaginyl-tRNA(Asn) + 0.015 L-Prolyl-tRNA(Pro) + 0.019 L-Glutaminyl-tRNA(Gln) + 0.026 L-Arginyl-tRNA(Arg) + 0.024 L-Seryl-tRNA(Ser) + 0.014 L-Threonyl-tRNA(Thr) + 0.026 L-Valyl-tRNA(Val) + 0.004 L-Tryptophanyl-tRNA(Trp) + 0.007 L-Tyrosyl-tRNA(Tyr) + 0.378 ATP → 0.01 TRNA(Met) + 0.001 L-Methionine + 0.001 Formate + 0.757 GDP + 1.135 Phosphate + 1.514 H+ + 0.041 TRNA(Ala) + 0.002 TRNA(Cys) + 0.022 TRNA(Asp) + 0.028 TRNA (Glu) + 0.01 TRNA(Phe) + 0.024 TRNA(Gly) + 0.018 TRNA(His) + 0.016 TRNA(Ile) + 0.015 TRNA(Lys) + 0.041 TRNA(Leu) + 0.017 TRNA Asn C10H17O10PR2 + 0.015 TRNA(Pro) + 0.019 TRNA(Gln) + 0.026 TRNA(Arg) + 0.024 TRNA(Ser) + 0.014 TRNA(Thr) + 0.026 TRNA(Val) + 0.004 TRNA(Trp) + 0.007 TRNA(Tyr) + 0.378 capacity pm_translation + 0.378 ADP + 0.0378 capacity pm_folding + macromolecule b4095 (P16689) | cytosol | - | - | -
production reaction for b4096 (µmol) | 0.001 N-Formylmethionyl-tRNA + 0.453 GTP + 0.681 H2O + 0.023 L-Alanyl-tRNA(Ala) + 0.002 L-Cysteinyl-tRNA(Cys) + 0.01 L-Aspartyl-tRNA(Asp) + 0.012 L-Glutamyl-tRNA(Glu) + 0.005 L-Phenylalanyl-tRNA(Phe) + 0.015 Glycyl-tRNA(Gly) + 0.007 L-Histidyl-tRNA(His) + 0.013 L-Isoleucyl-tRNA(Ile) + 0.008 L-Lysine-tRNA (Lys) + 0.025 L-Leucyl-tRNA(Leu) + 0.003 L-Methionyl-tRNA (Met) + 0.01 L-Asparaginyl-tRNA(Asn) + 0.011 L-Prolyl-tRNA(Pro) + 0.009 L-Glutaminyl-tRNA(Gln) + 0.017 L-Arginyl-tRNA(Arg) + 0.014 L-Seryl-tRNA(Ser) + 0.011 L-Threonyl-tRNA(Thr) + 0.025 L-Valyl-tRNA(Val) + 0.003 L-Tryptophanyl-tRNA(Trp) + 0.003 L-Tyrosyl-tRNA(Tyr) + 0.226 ATP → 0.004 TRNA(Met) + 0.001 L-Methionine + 0.001 Formate + 0.453 GDP + 0.679 Phosphate + 0.906 H+ + 0.023 TRNA(Ala) + 0.002 TRNA(Cys) + 0.01 TRNA(Asp) + 0.012 TRNA (Glu) + 0.005 TRNA(Phe) + 0.015 TRNA(Gly) + 0.007 TRNA(His) + 0.013 TRNA(Ile) + 0.008 TRNA(Lys) + 0.025 TRNA(Leu) + 0.01 TRNA Asn C10H17O10PR2 + 0.011 TRNA(Pro) + 0.009 TRNA(Gln) + 0.017 TRNA(Arg) + 0.014 TRNA(Ser) + 0.011 TRNA(Thr) + 0.025 TRNA(Val) + 0.003 TRNA(Trp) + 0.003 TRNA(Tyr) + 0.226 capacity pm_translation + 0.226 ADP + 0.0226 capacity pm_folding + macromolecule b4096 (P16679) | cytosol | - | - | -
production reaction for b4098 (µmol) | 0.001 N-Formylmethionyl-tRNA + 0.563 GTP + 0.846 H2O + 0.019 L-Alanyl-tRNA(Ala) + 0.004 L-Cysteinyl-tRNA(Cys) + 0.021 L-Aspartyl-tRNA(Asp) + 0.018 L-Glutamyl-tRNA(Glu) + 0.013 L-Phenylalanyl-tRNA(Phe) + 0.018 Glycyl-tRNA(Gly) + 0.005 L-Histidyl-tRNA(His) + 0.019 L-Isoleucyl-tRNA(Ile) + 0.01 L-Lysine-tRNA (Lys) + 0.014 L-Leucyl-tRNA(Leu) + 0.011 L-Methionyl-tRNA (Met) + 0.009 L-Asparaginyl-tRNA(Asn) + 0.02 L-Prolyl-tRNA(Pro) + 0.014 L-Glutaminyl-tRNA(Gln) + 0.019 L-Arginyl-tRNA(Arg) + 0.01 L-Seryl-tRNA(Ser) + 0.022 L-Threonyl-tRNA(Thr) + 0.021 L-Valyl-tRNA(Val) + 0.002 L-Tryptophanyl-tRNA(Trp) + 0.012 L-Tyrosyl-tRNA(Tyr) + 0.001 [4Fe-4S] iron-sulfur cluster + 0.281 ATP → 0.012 TRNA(Met) + 0.001 L-Methionine + 0.001 Formate + 0.563 GDP + 0.844 Phosphate + 1.126 H+ + 0.019 TRNA(Ala) + 0.004 TRNA(Cys) + 0.021 TRNA(Asp) + 0.018 TRNA (Glu) + 0.013 TRNA(Phe) + 0.018 TRNA(Gly) + 0.005 TRNA(His) + 0.019 TRNA(Ile) + 0.01 TRNA(Lys) + 0.014 TRNA(Leu) + 0.009 TRNA Asn C10H17O10PR2 + 0.02 TRNA(Pro) + 0.014 TRNA(Gln) + 0.019 TRNA(Arg) + 0.01 TRNA(Ser) + 0.022 TRNA(Thr) + 0.021 TRNA(Val) + 0.002 TRNA(Trp) + 0.012 TRNA(Tyr) + 0.281 capacity pm_translation + 0.281 ADP + 0.0281 capacity pm_folding + macromolecule b4098 (P16688) | cytosol | - | - | -
production reaction for b4099 (µmol) | 0.001 N-Formylmethionyl-tRNA + 0.709 GTP + 1.065 H2O + 0.039 L-Alanyl-tRNA(Ala) + 0.002 L-Cysteinyl-tRNA(Cys) + 0.021 L-Aspartyl-tRNA(Asp) + 0.03 L-Glutamyl-tRNA(Glu) + 0.012 L-Phenylalanyl-tRNA(Phe) + 0.03 Glycyl-tRNA(Gly) + 0.01 L-Histidyl-tRNA(His) + 0.011 L-Isoleucyl-tRNA(Ile) + 0.009 L-Lysine-tRNA (Lys) + 0.042 L-Leucyl-tRNA(Leu) + 0.009 L-Methionyl-tRNA (Met) + 0.008 L-Asparaginyl-tRNA(Asn) + 0.02 L-Prolyl-tRNA(Pro) + 0.019 L-Glutaminyl-tRNA(Gln) + 0.023 L-Arginyl-tRNA(Arg) + 0.017 L-Seryl-tRNA(Ser) + 0.018 L-Threonyl-tRNA(Thr) + 0.021 L-Valyl-tRNA(Val) + 0.013 L-Tyrosyl-tRNA(Tyr) + 0.354 ATP → 0.01 TRNA(Met) + 0.001 L-Methionine + 0.001 Formate + 0.709 GDP + 1.063 Phosphate + 1.418 H+ + 0.039 TRNA(Ala) + 0.002 TRNA(Cys) + 0.021 TRNA(Asp) + 0.03 TRNA (Glu) + 0.012 TRNA(Phe) + 0.03 TRNA(Gly) + 0.01 TRNA(His) + 0.011 TRNA(Ile) + 0.009 TRNA(Lys) + 0.042 TRNA(Leu) + 0.008 TRNA Asn C10H17O10PR2 + 0.02 TRNA(Pro) + 0.019 TRNA(Gln) + 0.023 TRNA(Arg) + 0.017 TRNA(Ser) + 0.018 TRNA(Thr) + 0.021 TRNA(Val) + 0.013 TRNA(Tyr) + 0.354 capacity pm_translation + 0.354 ADP + 0.0354 capacity pm_folding + macromolecule b4099 (P16687) | cytosol | - | - | -
production reaction for b4100 (µmol) | 0.001 N-Formylmethionyl-tRNA + 0.389 GTP + 0.585 H2O + 0.02 L-Alanyl-tRNA(Ala) + 0.003 L-Cysteinyl-tRNA(Cys) + 0.006 L-Aspartyl-tRNA(Asp) + 0.013 L-Glutamyl-tRNA(Glu) + 0.005 L-Phenylalanyl-tRNA(Phe) + 0.01 Glycyl-tRNA(Gly) + 0.006 L-Histidyl-tRNA(His) + 0.011 L-Isoleucyl-tRNA(Ile) + 0.002 L-Lysine-tRNA (Lys) + 0.029 L-Leucyl-tRNA(Leu) + 0.005 L-Methionyl-tRNA (Met) + 0.007 L-Asparaginyl-tRNA(Asn) + 0.014 L-Prolyl-tRNA(Pro) + 0.01 L-Glutaminyl-tRNA(Gln) + 0.01 L-Arginyl-tRNA(Arg) + 0.011 L-Seryl-tRNA(Ser) + 0.018 L-Threonyl-tRNA(Thr) + 0.012 L-Valyl-tRNA(Val) + 0.002 L-Tryptophanyl-tRNA(Trp) + 0.194 ATP → 0.006 TRNA(Met) + 0.001 L-Methionine + 0.001 Formate + 0.389 GDP + 0.583 Phosphate + 0.778 H+ + 0.02 TRNA(Ala) + 0.003 TRNA(Cys) + 0.006 TRNA(Asp) + 0.013 TRNA (Glu) + 0.005 TRNA(Phe) + 0.01 TRNA(Gly) + 0.006 TRNA(His) + 0.011 TRNA(Ile) + 0.002 TRNA(Lys) + 0.029 TRNA(Leu) + 0.007 TRNA Asn C10H17O10PR2 + 0.014 TRNA(Pro) + 0.01 TRNA(Gln) + 0.01 TRNA(Arg) + 0.011 TRNA(Ser) + 0.018 TRNA(Thr) + 0.012 TRNA(Val) + 0.002 TRNA(Trp) + 0.194 capacity pm_translation + 0.194 ADP + 0.0194 capacity pm_folding + macromolecule b4100 (P16686) | cytosol | - | - | -
production reaction for b4101 (µmol) | 0.001 N-Formylmethionyl-tRNA + 0.301 GTP + 0.453 H2O + 0.026 L-Alanyl-tRNA(Ala) + 0.001 L-Cysteinyl-tRNA(Cys) + 0.01 L-Aspartyl-tRNA(Asp) + 0.007 L-Glutamyl-tRNA(Glu) + 0.005 L-Phenylalanyl-tRNA(Phe) + 0.009 Glycyl-tRNA(Gly) + 0.005 L-Histidyl-tRNA(His) + 0.006 L-Isoleucyl-tRNA(Ile) + 0.001 L-Lysine-tRNA (Lys) + 0.013 L-Leucyl-tRNA(Leu) + 0.006 L-Methionyl-tRNA (Met) + 0.005 L-Asparaginyl-tRNA(Asn) + 0.002 L-Prolyl-tRNA(Pro) + 0.01 L-Glutaminyl-tRNA(Gln) + 0.015 L-Arginyl-tRNA(Arg) + 0.006 L-Seryl-tRNA(Ser) + 0.011 L-Threonyl-tRNA(Thr) + 0.008 L-Valyl-tRNA(Val) + 0.002 L-Tryptophanyl-tRNA(Trp) + 0.002 L-Tyrosyl-tRNA(Tyr) + 0.15 ATP → 0.007 TRNA(Met) + 0.001 L-Methionine + 0.001 Formate + 0.301 GDP + 0.451 Phosphate + 0.602 H+ + 0.026 TRNA(Ala) + 0.001 TRNA(Cys) + 0.01 TRNA(Asp) + 0.007 TRNA (Glu) + 0.005 TRNA(Phe) + 0.009 TRNA(Gly) + 0.005 TRNA(His) + 0.006 TRNA(Ile) + 0.001 TRNA(Lys) + 0.013 TRNA(Leu) + 0.005 TRNA Asn C10H17O10PR2 + 0.002 TRNA(Pro) + 0.01 TRNA(Gln) + 0.015 TRNA(Arg) + 0.006 TRNA(Ser) + 0.011 TRNA(Thr) + 0.008 TRNA(Val) + 0.002 TRNA(Trp) + 0.002 TRNA(Tyr) + 0.15 capacity pm_translation + 0.15 ADP + 0.015 capacity pm_folding + macromolecule b4101 (P16685) | cytosol | - | - | -
production reaction for b4104 (µmol) | 0.001 N-Formylmethionyl-tRNA [cytosol] + 0.413 GTP [cytosol] + 0.621 H2O [cytosol] + 0.027 L-Alanyl-tRNA(Ala) [cytosol] + 0.007 L-Cysteinyl-tRNA(Cys) [cytosol] + 0.006 L-Aspartyl-tRNA(Asp) [cytosol] + 0.005 L-Glutamyl-tRNA(Glu) [cytosol] + 0.011 L-Phenylalanyl-tRNA(Phe) [cytosol] + 0.008 Glycyl-tRNA(Gly) [cytosol] + 0.001 L-Histidyl-tRNA(His) [cytosol] + 0.006 L-Isoleucyl-tRNA(Ile) [cytosol] + 0.006 L-Lysine-tRNA (Lys) [cytosol] + 0.018 L-Leucyl-tRNA(Leu) [cytosol] + 0.009 L-Methionyl-tRNA (Met) [cytosol] + 0.004 L-Asparaginyl-tRNA(Asn) [cytosol] + 0.022 L-Prolyl-tRNA(Pro) [cytosol] + 0.007 L-Glutaminyl-tRNA(Gln) [cytosol] + 0.011 L-Arginyl-tRNA(Arg) [cytosol] + 0.015 L-Seryl-tRNA(Ser) [cytosol] + 0.01 L-Threonyl-tRNA(Thr) [cytosol] + 0.019 L-Valyl-tRNA(Val) [cytosol] + 0.01 L-Tryptophanyl-tRNA(Trp) [cytosol] + 0.004 L-Tyrosyl-tRNA(Tyr) [cytosol] + 0.206 ATP [cytosol] → 0.01 TRNA(Met) [cytosol] + 0.001 L-Methionine [cytosol] + 0.001 Formate [cytosol] + 0.413 GDP [cytosol] + 0.619 Phosphate [cytosol] + 0.826 H+ [cytosol] + 0.027 TRNA(Ala) [cytosol] + 0.007 TRNA(Cys) [cytosol] + 0.006 TRNA(Asp) [cytosol] + 0.005 TRNA (Glu) [cytosol] + 0.011 TRNA(Phe) [cytosol] + 0.008 TRNA(Gly) [cytosol] + 0.001 TRNA(His) [cytosol] + 0.006 TRNA(Ile) [cytosol] + 0.006 TRNA(Lys) [cytosol] + 0.018 TRNA(Leu) [cytosol] + 0.004 TRNA Asn C10H17O10PR2 [cytosol] + 0.022 TRNA(Pro) [cytosol] + 0.007 TRNA(Gln) [cytosol] + 0.011 TRNA(Arg) [cytosol] + 0.015 TRNA(Ser) [cytosol] + 0.01 TRNA(Thr) [cytosol] + 0.019 TRNA(Val) [cytosol] + 0.01 TRNA(Trp) [cytosol] + 0.004 TRNA(Tyr) [cytosol] + 0.206 capacity pm_translation [cytosol] + 0.206 ADP [cytosol] + 0.0206 capacity pm_folding [cytosol] + macromolecule b4104 (P0DP69) [inner membrane] | several | - | - | -
production reaction for b4105 (µmol) | 0.001 N-Formylmethionyl-tRNA [cytosol] + 0.677 GTP [cytosol] + 2.369 H2O [cytosol] + 0.034 L-Alanyl-tRNA(Ala) [cytosol] + 0.02 L-Aspartyl-tRNA(Asp) [cytosol] + 0.017 L-Glutamyl-tRNA(Glu) [cytosol] + 0.016 L-Phenylalanyl-tRNA(Phe) [cytosol] + 0.018 Glycyl-tRNA(Gly) [cytosol] + 0.002 L-Histidyl-tRNA(His) [cytosol] + 0.016 L-Isoleucyl-tRNA(Ile) [cytosol] + 0.03 L-Lysine-tRNA (Lys) [cytosol] + 0.034 L-Leucyl-tRNA(Leu) [cytosol] + 0.008 L-Methionyl-tRNA (Met) [cytosol] + 0.027 L-Asparaginyl-tRNA(Asn) [cytosol] + 0.015 L-Prolyl-tRNA(Pro) [cytosol] + 0.016 L-Glutaminyl-tRNA(Gln) [cytosol] + 0.009 L-Arginyl-tRNA(Arg) [cytosol] + 0.025 L-Seryl-tRNA(Ser) [cytosol] + 0.017 L-Threonyl-tRNA(Thr) [cytosol] + 0.021 L-Valyl-tRNA(Val) [cytosol] + 0.006 L-Tryptophanyl-tRNA(Trp) [cytosol] + 0.007 L-Tyrosyl-tRNA(Tyr) [cytosol] + 1.69 ATP [cytosol] → 0.009 TRNA(Met) [cytosol] + 0.001 L-Methionine [cytosol] + 0.001 Formate [cytosol] + 0.677 GDP [cytosol] + 2.367 Phosphate [cytosol] + 2.706 H+ [cytosol] + 0.034 TRNA(Ala) [cytosol] + 0.02 TRNA(Asp) [cytosol] + 0.017 TRNA (Glu) [cytosol] + 0.016 TRNA(Phe) [cytosol] + 0.018 TRNA(Gly) [cytosol] + 0.002 TRNA(His) [cytosol] + 0.016 TRNA(Ile) [cytosol] + 0.03 TRNA(Lys) [cytosol] + 0.034 TRNA(Leu) [cytosol] + 0.027 TRNA Asn C10H17O10PR2 [cytosol] + 0.015 TRNA(Pro) [cytosol] + 0.016 TRNA(Gln) [cytosol] + 0.009 TRNA(Arg) [cytosol] + 0.025 TRNA(Ser) [cytosol] + 0.017 TRNA(Thr) [cytosol] + 0.021 TRNA(Val) [cytosol] + 0.006 TRNA(Trp) [cytosol] + 0.007 TRNA(Tyr) [cytosol] + 0.338 capacity pm_translation [cytosol] + 1.69 ADP [cytosol] + 0.0338 capacity pm_folding [cytosol] + 0.338 capacity pm_secretion [cytosol] + macromolecule b4105 (P16682) [inner membrane] | several | - | - | -